Arginine and proline metabolism in Cereibacter sphaeroides
Subsystem of Rhodobacter_sphaeroides_metabolic_model_iRsp1095 (DanniD3/REI601M_lokaverkefni), a genome-scale metabolic model of Cereibacter sphaeroides. It holds 29 reactions and 28 genes.

1. hypothetical protein/gamma-glutamylputrescine oxidase
   gamma-L-Glutamylputrescine + H2O + Oxygen -> gamma-Glutamyl-gamma-aminobutyraldehyde + NH3 + H2O2  (cytosol)
   Genes: RSP_0378

2. gamma-glutamyl-gamma-aminobutyraldehyde dehydrogenase
   gamma-Glutamyl-gamma-aminobutyraldehyde + NAD + H2O <-> gamma-Glutamyl-gamma-aminobutyrate + NADH + 2 H  (cytosol)
   Genes: RSP_3533

3. RXN1099
   gamma-Glutamyl-gamma-aminobutyrate + H2O -> 4-Aminobutanoate + L-Glutamate  (cytosol)
   Genes: RSP_0244

4. gamma-glutamyl kinase
   ATP + L-Glutamate -> ADP + L-Glutamyl5-phosphate  (cytosol)
   Genes: RSP_3823

5. gamma-glutamyl phosphate reductase
   L-Glutamate5-semialdehyde + Orthophosphate + NADP <-> L-Glutamyl5-phosphate + NADPH + H  (cytosol)
   Genes: RSP_3824

6. bifunctional ornithine acetyltransferase/N-acetylglutamate synthase protein
   N-Acetylornithine + L-Glutamate <-> L-Ornithine + N-Acetyl-L-glutamate  (cytosol)
   Genes: RSP_1167

7. ornithine cyclodeaminase
   L-Ornithine <-> L-Proline + NH3  (cytosol)
   Genes: RSP_0854

8. pyrroline-5-carboxylate reductase
   L-Proline + NAD <-> (S)-1-Pyrroline-5-carboxylate + NADH + 2 H  (cytosol)
   Genes: RSP_3364

9. putative proline racemase
   L-Proline <-> D-Proline  (cytosol)
   Genes: RSP_3519

10. arginase
   L-Arginine + H2O <-> L-Ornithine + Urea  (cytosol)
   Genes: RSP_2632

11. putative ornithine decarboxylase
   L-Ornithine + H -> Putrescine + CO2  (cytosol)
   Genes: RSP_1991

12. agmatinase
   Agmatine + H2O <-> Putrescine + Urea  (cytosol)
   Genes: RSP_3743 or RSP_2909

13. urease
   Urea + H2O + 2 H -> CO2 + 2 NH3  (cytosol)
   Genes: RSP_6111 and RSP_0308 and RSP_0309

14. RXN1343
   Putrescine + L-Aspartate4-semialdehyde + NADPH + H <-> Carboxyspermidine + H2O + NADP  (cytosol)
   Genes: ?

15. putative carboxynorspermidine decarboxylase protein
   Carboxyspermidine + H -> Spermidine + CO2  (cytosol)
   Genes: RSP_1474

16. acetylornithine deacetylase
   N-Acetylornithine + H2O <-> Acetate + L-Ornithine  (cytosol)
   Genes: RSP_0237 or RSP_3695

17. acetylornithine deacetylase
   N-Acetyl-L-citrulline + H2O <-> Acetate + L-Citrulline  (cytosol)
   Genes: RSP_0237 or RSP_3695

18. argininosuccinate synthase
   ATP + L-Citrulline + L-Aspartate <-> AMP + Diphosphate + N-(L-Arginino)succinate + H  (cytosol)
   Genes: RSP_1212

19. argininosuccinate lyase
   N-(L-Arginino)succinate <-> Fumarate + L-Arginine  (cytosol)
   Genes: RSP_0726 or RSP_3955

20. L-arginine carboxy-lyase (agmatine-forming)
   L-Arginine + H -> Agmatine + CO2  (cytosol)
   Genes: ?

21. ornithine carbamoyltransferase
   Carbamoylphosphate + L-Ornithine -> Orthophosphate + L-Citrulline + H  (cytosol)
   Genes: RSP_2009

22. acetylglutamate kinase
   ATP + N-Acetyl-L-glutamate -> ADP + N-Acetyl-L-glutamate5-phosphate  (cytosol)
   Genes: RSP_1068

23. N-acetyl-gamma-glutamyl-phosphate reductase
   N-Acetyl-L-glutamate5-semialdehyde + Orthophosphate + NADP <-> N-Acetyl-L-glutamate5-phosphate + NADPH + H  (cytosol)
   Genes: RSP_2946

24. bifunctional ornithine acetyltransferase/N-acetylglutamate synthase protein
   Acetyl-CoA + L-Glutamate -> CoA + N-Acetyl-L-glutamate + H  (cytosol)
   Genes: RSP_1167

25. acetylornithine transaminase
   N-Acetylornithine + 2-Oxoglutarate <-> N-Acetyl-L-glutamate5-semialdehyde + L-Glutamate  (cytosol)
   Genes: RSP_2008 or RSP_1494

26. acetylornithine transaminase
   N-Succinyl-LL-2,6-diaminoheptanedioate + 2-Oxoglutarate <-> N-Succinyl-2-L-amino-6-oxoheptanedioate + L-Glutamate  (cytosol)
   Genes: RSP_2008 or RSP_1494

27. pyrroline-5-carboxylate reductase
   trans-4-Hydroxy-L-proline + NAD <-> L-1-Pyrroline-3-hydroxy-5-carboxylate + NADH + 2 H  (cytosol)
   Genes: RSP_3364

28. RXN1355
   L-4-Hydroxyglutamatesemialdehyde -> L-1-Pyrroline-3-hydroxy-5-carboxylate + H2O + H  (cytosol)
   Genes: none (spontaneous)

29. RXN1356
   L-Glutamate5-semialdehyde -> (S)-1-Pyrroline-5-carboxylate + H + H2O  (cytosol)
   Genes: none (spontaneous)

Genes: RSP_0854, RSP_2632, RSP_6111, RSP_0308, RSP_0309, RSP_3743, RSP_2909, RSP_1991, RSP_1474, RSP_0378, RSP_3533, RSP_3364, RSP_3823, RSP_3824, RSP_3519, RSP_1212, RSP_0726, RSP_3955, RSP_1167, RSP_1068, RSP_2946, RSP_2008, RSP_1494, RSP_0237, RSP_3695, RSP_2009, RSP_0244, ?